Pyruvate metabolism in Escherichia coli KTE186
Subsystem of AGORA2 Escherichia coli KTE186, a genome-scale metabolic model of Escherichia coli KTE186, version 2.01. It holds 34 reactions and 80 genes.

1. S-(2-Hydroxyacyl)glutathione hydrolase (2HAGH)
   Water + S-(2-Hydroxyacyl)glutathione <-> 2-Hydroxy carboxylate + Reduced glutathione  (cytosol)
   Genes: WP_001327408.1

2. Lactoylglutathione Lyase (LGTHL), EC 4.4.1.5
   Reduced glutathione + methylglyoxal -> (R)-S-lactoylglutathionate(1-)  (cytosol)
   Genes: A13I_RS03405 or WP_001237802.1

3. Hydroxyacylglutathione Hydrolase (GLYOX), EC 3.1.2.6
   Water + (R)-S-lactoylglutathionate(1-) -> Reduced glutathione + proton + D-lactate  (cytosol)
   Genes: (WP_001052744.1 or A13I_RS10920) or WP_001327408.1

4. D-Lactate dehydrogenase irreversible (D_LACD), EC 1.1.2.4, 1.1.2.5
   2 Ferricytochrome c + D-lactate -> 2 Ferrocytochrome C + 2 proton + Pyruvate  (cytosol)
   Genes: A13I_RS24330 or WP_000097407.1 or A13I_RS04655

5. 2-aceto-2-hydroxybutanoate synthase (ACHBS), EC 2.2.1.6
   2-Oxobutanoate + proton + Pyruvate -> (S)-2-Aceto-2-hydroxybutanoate + Carbon dioxide  (cytosol)
   Genes: WP_001315617.1 or WP_000168496.1 or WP_000751618.1

6. 4-hydroxy-2-oxohexanoate pyruvate-lyase (propanal-forming) (HOHPL)
   Propanal + Pyruvate <-> 4-Hydroxy-2-oxohexanoate  (cytosol)
   Genes: WP_001013498.1 or A13I_RS10355

7. D-Lactate Dehydrogenase (LDH_D), EC 1.1.1.28
   D-lactate + Nicotinamide adenine dinucleotide <-> proton + Nicotinamide adenine dinucleotide - reduced + Pyruvate  (cytosol)
   Genes: (WP_000097407.1 or A13I_RS24330 or A13I_RS04655) or (WP_000097407.1 or A13I_RS24330 or A13I_RS04655)

8. pyruvate formate lyase (PFL), EC 2.3.1.54
   Coenzyme A + Pyruvate -> Acetyl-CoA + Formate  (cytosol)
   Genes: (A13I_RS18915 or A13I_RS08400 or A13I_RS14820 or A13I_RS20395) or (A13I_RS07490 or A13I_RS08395 or A13I_RS20390 or A13I_RS14815)

9. acetaldehyde dehydrogenase (acetylating) (ACALD), EC 1.2.1.10
   Acetaldehyde + Coenzyme A + Nicotinamide adenine dinucleotide <-> Acetyl-CoA + proton + Nicotinamide adenine dinucleotide - reduced  (cytosol)
   Genes: A13I_RS05570 or WP_000044322.1 or A13I_RS22830

10. Acetyl-CoA:carbon-dioxide ligase (ADP-forming) (ACCOACL), EC 6.4.1.2
   Acetyl-CoA + Carboxybiotin-carboxyl-carrier protein -> Holocarboxylase (biotin covalent bound to Lys residue of apoC) + Malonyl-CoA  (cytosol)
   Genes: A13I_RS23370 and A13I_RS11060

11. Pyruvate-flavodoxin oxidoreductase (EC 1.2.7.-) (POR4), EC 1.2.7.1
   Acetyl-CoA + Carbon dioxide + Reduced ferredoxin <-> Coenzyme A + Oxidized ferredoxin + proton + Pyruvate  (cytosol)
   Genes: A13I_RS04670

12. pyruvate oxidase (POX), EC 1.2.2.2
   Water + Pyruvate + Ubiquinone-8 -> Acetate + Carbon dioxide + Ubiquinol-8  (cytosol)
   Genes: A13I_RS07965

13. acetate kinase (ACKr), EC 2.7.2.1
   Acetate + ATP <-> Acetyl phosphate + ADP  (cytosol)
   Genes: (A13I_RS23470 or A13I_RS18910 or WP_000095707.1 or A13I_RS20425) or (A13I_RS18910 or A13I_RS20425)

14. acylphosphatase (2) (ACYP_2), EC 3.6.1.7
   Acetyl phosphate + Water -> Acetate + proton + hydrogenphosphate  (cytosol)
   Genes: A13I_RS07190

15. Pyrophosphate:acetate phosphotransferase (PPIACPT)
   Acetate + Diphosphate -> Acetyl phosphate + hydrogenphosphate  (cytosol)
   Genes: WP_000428627.1 or A13I_RS15440 or WP_000855373.1 or WP_000037984.1 or A13I_RS12570 or A13I_RS09590 or WP_000240544.1

16. phosphotransacetylase (PTAr), EC 2.3.1.8
   Acetyl-CoA + hydrogenphosphate <-> Acetyl phosphate + Coenzyme A  (cytosol)
   Genes: WP_000584521.1 or WP_000086709.1 or A13I_RS23465

17. pyruvate oxidase (PYROX), EC 1.2.3.3
   proton + O2 + hydrogenphosphate + Pyruvate -> Acetyl phosphate + Carbon dioxide + Hydrogen peroxide  (cytosol)
   Genes: WP_000815387.1

18. Formate-hydrogen lyase (FHL), EC 1.2.1.2, 1.12.1.2
   Formate + proton -> Carbon dioxide + Hydrogen  (cytosol)

19. D-lactate dehydrogenase (LDH_D2), EC 1.1.2.4
   D-lactate + Ubiquinone-8 -> Pyruvate + Ubiquinol-8  (cytosol)
   Genes: A13I_RS04655 or A13I_RS24330 or WP_000097407.1

20. L-Citramalyl-CoA hydro-lyase (3SCITMCOAHL)
   (3S)-citramalyl-CoA(5-) <-> Water + itaconyl-CoA(5-)  (cytosol)
   Genes: A13I_RS16130

21. aldehyde dehydrogenase (aminoacetaldehyde, nad[c]) (AACGLYDH), EC 1.2.1.3
   Aminoacetaldehyde + Water + Nicotinamide adenine dinucleotide <-> Glycine + 2 proton + Nicotinamide adenine dinucleotide - reduced  (cytosol)
   Genes: WP_001075694.1 or WP_000183974.1 or WP_000115928.1 or WP_000153502.1

22. (R)-Acetoin racemase (ACTNR)
   (R)-Acetoin <-> (S)-Acetoin  (cytosol)
   Genes: A13I_RS17650 or WP_000816280.1

23. 2-Oxogluterate synthase (AKGS), EC 1.2.4.2, 1.8.1.4, 2.3.1.61
   Carbon dioxide + Nicotinamide adenine dinucleotide - reduced + Succinyl-CoA -> 2-Oxoglutarate + Coenzyme A + Nicotinamide adenine dinucleotide  (cytosol)
   Genes: A13I_RS08875 or A13I_RS14255 or (A13I_RS14260 or A13I_RS08870)

24. alcohol dehydrogenase (glycerol) (ALCD19), EC 1.1.1.1
   D-Glyceraldehyde + proton + Nicotinamide adenine dinucleotide - reduced <-> Glycerol + Nicotinamide adenine dinucleotide  (cytosol)
   Genes: WP_000737366.1 or WP_000135343.1 or A13I_RS16650 or WP_001058819.1 or A13I_RS12485 or WP_001442090.1 or A13I_RS05570 or A13I_RS04350

25. Dihydroxyacetone phosphotransferase (DHAPT), EC 2.7.1.121
   glycerone + Phosphoenolpyruvate -> Dihydroxyacetone phosphate + Pyruvate  (cytosol)
   Genes: (A13I_RS12415 or A13I_RS05770) or (A13I_RS12415 or A13I_RS05770) or (A13I_RS12415 or A13I_RS05770) or (A13I_RS12410 or A13I_RS05765) or (A13I_RS05770 or A13I_RS12415) or (A13I_RS12405 or A13I_RS05760)

26. Methylglyoxal Synthase (MGSA), EC 4.2.3.3
   Dihydroxyacetone phosphate -> methylglyoxal + hydrogenphosphate  (cytosol)
   Genes: WP_001295939.1 or A13I_RS07215

27. Lactaldehyde Dehydrogenase (LCADi), EC 1.2.1.22
   Water + (S)-lactaldehyde + Nicotinamide adenine dinucleotide -> 2 proton + L-lactate + Nicotinamide adenine dinucleotide - reduced  (cytosol)
   Genes: A13I_RS16660 or A13I_RS20455 or A13I_RS04605

28. S lactate acetaldehyde lyase formate forming (LACL)
   L-lactate -> Acetaldehyde + Formate  (cytosol)
   Genes: A13I_RS12095

29. L-Lactate dehydrogenase, irreversible (L_LACD)
   2 Ferricytochrome c + L-lactate -> 2 Ferrocytochrome C + 2 proton + Pyruvate  (cytosol)
   Genes: A13I_RS16575

30. L-Lactate dehydrogenase (ubiquinone) (L_LACD2), EC 1.1.2.3
   L-lactate + Ubiquinone-8 -> Pyruvate + Ubiquinol-8  (cytosol)
   Genes: A13I_RS16575

31. L-Lactate dehydrogenase (menaquinone) (L_LACD3), EC 1.1.2.3
   L-lactate + Menaquinone 8 -> Menaquinol 8 + Pyruvate  (cytosol)
   Genes: A13I_RS16575

32. Lactaldehyde reductase (glycolaldehyde) (LCAR2)
   glycolaldehyde + proton + Nicotinamide adenine dinucleotide - reduced <-> 1,2-Ethanediol + Nicotinamide adenine dinucleotide  (cytosol)
   Genes: A13I_RS21285 or WP_016237482.1

33. Malic Enzyme (NADP) (ME2), EC 1.1.1.40
   L-malate + Nicotinamide adenine dinucleotide phosphate -> Carbon dioxide + Nicotinamide adenine dinucleotide phosphate - reduced + Pyruvate  (cytosol)
   Genes: A13I_RS22790

34. phosphoenolpyruvate carboxylase (PPC), EC 4.1.1.31
   Carbon dioxide + Water + Phosphoenolpyruvate -> proton + Oxaloacetate + hydrogenphosphate  (cytosol)
   Genes: WP_001005564.1 or A13I_RS14795

Genes: WP_001327408.1, A13I_RS16130, WP_001075694.1, WP_000183974.1, WP_000115928.1, WP_000153502.1, A13I_RS05570, WP_000044322.1, A13I_RS22830, A13I_RS23370, A13I_RS11060, WP_001315617.1, WP_000168496.1, WP_000751618.1, A13I_RS23470, A13I_RS18910, WP_000095707.1, A13I_RS20425, A13I_RS17650, WP_000816280.1, A13I_RS07190, A13I_RS08875, A13I_RS14255, A13I_RS14260, A13I_RS08870, WP_000737366.1, WP_000135343.1, A13I_RS16650, WP_001058819.1, A13I_RS12485, WP_001442090.1, A13I_RS04350, A13I_RS12415, A13I_RS05770, A13I_RS12410, A13I_RS05765, A13I_RS12405, A13I_RS05760, A13I_RS24330, WP_000097407.1, A13I_RS04655, WP_001052744.1, A13I_RS10920, WP_001013498.1, A13I_RS10355, A13I_RS12095, A13I_RS16660, A13I_RS20455, A13I_RS04605, A13I_RS21285, WP_016237482.1, A13I_RS03405, WP_001237802.1, A13I_RS16575, A13I_RS22790, WP_001295939.1, A13I_RS07215, A13I_RS18915, A13I_RS08400, A13I_RS14820, A13I_RS20395, A13I_RS07490, A13I_RS08395, A13I_RS20390, A13I_RS14815, A13I_RS04670, A13I_RS07965, WP_001005564.1, A13I_RS14795, WP_000428627.1, A13I_RS15440, WP_000855373.1, WP_000037984.1, A13I_RS12570, A13I_RS09590, WP_000240544.1, WP_000584521.1, WP_000086709.1, A13I_RS23465, WP_000815387.1